One subsystem of I49 (AGStecher/OMM12-Resource), a genome-scale metabolic model of Limosilactobacillus reuteri: 3 reactions and 1 gene.

1. 3-oxoadipate:NAD+ oxidoreductase, EC 1.3.1.32
   H+ + NADH + Maleylacetate -> NAD + 3-Oxoadipate  (cytosol)
   Genes: QQR15551_1
   KEGG R02988; MetaNetX MNXR107871

2. 3-oxoadipate:NADP+ oxidoreductase, EC 1.3.1.32
   H+ + NADPH + Maleylacetate -> NADP + 3-Oxoadipate  (cytosol)
   Genes: QQR15551_1
   KEGG R02989; MetaNetX MNXR107872

3. maleylacetate reductase, EC 1.3.1.32
   H+ + NADH + 5-Methylmaleylacetate -> NAD + 2-Methyl-3-oxoadipate  (cytosol)
   Genes: QQR15551_1

Subsystem: 4-aminophenol degradation